One subsystem of AGORA2 Staphylococcus aureus M1093, a genome-scale metabolic model of Staphylococcus aureus M1093, version 2.01: 19 reactions and 20 genes.

- 5 Methyltetrahydropteroyltri L glutamate + S-Adenosyl-L-homocysteine + proton <=> S-Adenosyl-L-methionine + Tetrahydropteroyltri L glutamate in the cytosol. Methyltransferase (EC 2.1.1.-), encoded by U5O_RS04380.
- S-Adenosyl-L-homocysteine + Water <=> Adenine + S-Ribosyl-L-homocysteine in the cytosol. S-adenosylhomocysteine nucleosidase reversible (EC 3.2.2.9), encoded by U5O_RS10410 and U5O_RS10410.
- S-Ribosyl-L-homocysteine => 4,5-dihydroxy-2,3-pentanedione + L-homocysteine in the cytosol. S-ribosylhomocysteine cleavage enzyme (EC 4.4.1.21), encoded by U5O_RS12780.
- L-homocysteine + L-serine => L-cystathionine + Water in the cytosol. Cystathionine Beta-Synthase (EC 4.2.1.22), encoded by 1158467.3.165_8.peg or 1158467.3.220_5.peg.
- L-cystathionine + Water => 2-Oxobutanoate + L-cysteine + Ammonium in the cytosol. Cystathionine G-Lyase (EC 4.4.1.1), encoded by U5O_RS04760.
- Water + O-Succinyl-L-homoserine <=> 2-Oxobutanoate + proton + Ammonium + Succinate in the cytosol. O-succinylhomoserine lyase (elimination), reversible (EC 4.2.99.9), encoded by U5O_RS04395.
- L-cysteine + O-Succinyl-L-homoserine <=> L-cystathionine + proton + Succinate in the cytosol. O-succinylhomoserine lyase reversible (EC 4.2.99.9), encoded by U5O_RS04395.
- L-cystathionine + Water => L-homocysteine + Ammonium + Pyruvate in the cytosol. cystathionine b-lyase (EC 4.4.1.8), encoded by U5O_RS04390.
- 5-Methyltetrahydrofolate + L-homocysteine => proton + L-methionine + 5,6,7,8-Tetrahydrofolate in the cytosol. Methionine Synthase (EC 2.1.1.13), no gene assigned.
- ATP + Water + L-methionine => S-Adenosyl-L-methionine + hydrogenphosphate + Diphosphate in the cytosol. Methionine Adenosyltransferase (EC 2.5.1.6), encoded by U5O_RS11295.
- L-Methionine Sulfoxide + Reduced thioredoxin <=> Water + L-methionine + Oxidized thioredoxin in the cytosol. L-methionine-S-oxide reductase, reversible (EC 1.8.4.13, 1.8.4.14), encoded by U5O_RS15365 or U5O_RS09580.
- O-Acetyl-L-serine + Reduced thioredoxin + thiosulfate(2-) <=> Acetate + L-cysteine + proton + Sulfite + Oxidized thioredoxin in the cytosol. cysteine synthase (Thiosulfate) (EC 2.5.1.47), encoded by U5O_RS05030 or U5O_RS16145.
- L-cysteine + Water => Hydrogen sulfide + Ammonium + Pyruvate in the cytosol. Cysteine Desulfhydrase (EC 4.4.1.1), encoded by U5O_RS04760 or U5O_RS04390.
- O-Acetyl-L-serine + Hydrogen sulfide => Acetate + L-cysteine + proton in the cytosol. cysteine synthase (EC 2.5.1.47), encoded by 1158467.3.165_8.peg or 1158467.3.220_5.peg.
- O-Acetyl-L-homoserine + L-cysteine => Acetate + L-cystathionine + proton in the cytosol. O-Acetyl-L-homoserine succinate-lyase (adding cysteine) (EC 2.5.1.48), encoded by 1158467.3.91.peg.
- 5 Methyltetrahydropteroyltri L glutamate + L-homocysteine => L-methionine + Tetrahydropteroyltri L glutamate in the cytosol. 5 methyltetrahydropteroyltriglutamate homocysteine S methyltransferase (EC 2.1.1.14), encoded by 1158467.3.88_18.peg.
- Acetyl-CoA + L-homoserine <=> O-Acetyl-L-homoserine + Coenzyme A in the cytosol. homoserine O-trans-acetylase (EC 2.3.1.31), encoded by 1158467.3.2317.peg.
- Acetyl-CoA + L-serine => O-Acetyl-L-serine + Coenzyme A in the cytosol. Serine acetyltransferase (EC 2.3.1.30), encoded by 1158467.3.1094_3.peg or 1158467.3.236_1.peg.
- L-serine => Ammonium + Pyruvate in the cytosol. L-Serine Ammonia-Lyase Ec:4.3.1.17, encoded by U5O_RS14720 and U5O_RS14715.

Subsystem: Methionine and cysteine metabolism